Vitamin B6 metabolism in Lachnospira eligens ATCC 27750
Subsystem of KBase model GCF_000146185.1, a genome-scale metabolic model of Lachnospira eligens ATCC 27750. It holds 7 reactions and 6 genes.
The model file names no subsystems; reactions are grouped by the subsystem or pathway that their identifiers have in BiGG, VMH, KEGG or MetaCyc, so a group may be only a fragment of its pathway.

reaction | equation | compartment | EC | gene rule | PMID
D-erythrose 4-phosphate:NAD+ oxidoreductase | H2O + NAD + D-Erythrose4-phosphate -> NADH + 2 H+ + 4-Phosphoerythronate | cytosol | 1.2.1.72 | gap | -
ATP:pyridoxal 5'-phosphotransferase | ATP + Pyridoxal <-> ADP + Pyridoxal phosphate + H+ | cytosol | 2.7.1.35 | EUBELI_RS06560 | -
O-Phospho-4-hydroxy-L-threonine phospho-lyase (adding water) | H2O + 4-(Phosphonooxy)-threonine -> Phosphate + 4-Hydroxy-L-threonine | cytosol | 4.2.3.1 | thrC | -
ATP:pyridoxine 5'-phosphotransferase | ATP + Pyridoxol <-> ADP + H+ + Pyridoxine phosphate | cytosol | 2.7.1.-, 2.7.1.35 | EUBELI_RS06560 | -
ATP:pyridoxal 5'-phosphotransferase | ATP + PM <-> ADP + H+ + Pyridoxamine phosphate | cytosol | 2.7.1.35 | EUBELI_RS06560 | -
Pyridoxal 5-phosphate synthase | L-Glutamine + Glyceraldehyde3-phosphate + D-Ribulose5-phosphate -> 3 H2O + Phosphate + Pyridoxal phosphate + L-Glutamate + H+ | cytosol | - | pdxT or pdxS | -
O-Phospho-4-hydroxy-L-threonine:2-oxoglutarate aminotransferase | 2-Oxoglutarate + 4-(Phosphonooxy)-threonine <-> L-Glutamate + 2-Oxo-3-hydroxy-4-phosphobutanoate | cytosol | 2.6.1.52 | serC | -

Genes: gap, EUBELI_RS06560, thrC, pdxT, pdxS, serC